SRR9220156.asm1 (Gibbons-Lab/2021_microbiome_course_data): Glyoxylate and dicarboxylate metabolism
Organism: an organism or community that the file does not name
5 reactions and 11 genes.
The model file names no subsystems; reactions are grouped by the subsystem or pathway that their identifiers have in BiGG, VMH, KEGG or MetaCyc, so a group may be only a fragment of its pathway.

- 4 Hydroxy 2 oxoglutarate ⇌ Glyoxylate + Pyruvate in the cytosol. 2-dehydro-3-deoxy-phosphogluconate aldolase (EC 4.1.3.16, 4.1.3.42), encoded by k141_210_76 or k141_231_16.
- Glyoxylate + H2O + NAD+ → 2 H+ + NADH + Oxalate in the cytosol. Glyoxylate oxidase, encoded by k141_246_51.
- Glycolate + O2 → Glyoxylate + Hydrogen peroxide in the cytosol. Glycolate oxidase (EC 1.1.3.15), encoded by k141_177_46 or (k141_177_44 and k141_177_45) or (k141_177_44 and k141_177_45 and k141_177_46).
- (R)-3-Hydroxybutyryl-CoA ⇌ Crotonoyl-CoA + H2O in the cytosol. (3R)-3-Hydroxybutanoyl-CoA hydro-lyase (EC 4.2.1.55), encoded by k141_285_33 or k141_285_34 or k141_285_75.
- 2-Hydroxy-3-oxopropanoate + H+ + NADPH → (R)-Glycerate + NADP+ in the cytosol. Tartronate semialdehyde reductase (NADP), encoded by k141_238_5 or k141_93_27.